One subsystem of filtered-Reactions.tbl (DriesClose/Validation-PaRMMoSaHN), a genome-scale metabolic model of an organism or community that the file does not name: 3 reactions and 3 genes.

- L-Glutamate + Acetyl-CoA => H+ + CoA + N-Acetyl-L-glutamate in the cytosol. Acetyl-CoA:L-glutamate N-acetyltransferase (EC 2.3.1.1), encoded by KMAKEL_05590. KEGG R00259; MetaNetX MNXR95259.
- ATP + N-Acetyl-L-glutamate <=> ADP + n-acetylglutamyl-phosphate in the cytosol. ATP:N-acetyl-L-glutamate 5-phosphotransferase (EC 2.7.2.8), encoded by KMAKEL_05585. KEGG R02649; MetaNetX MNXR95256.
- Phosphate + NADP + 2-Acetamido-5-oxopentanoate <=> H+ + NADPH + n-acetylglutamyl-phosphate in the cytosol. N-acetyl-L-glutamate-5-semialdehyde:NADP+ 5-oxidoreductase (phosphrylating) (EC 1.2.1.38), encoded by KMAKEL_05595. KEGG R03443; MetaNetX MNXR95530.

Subsystem: L-ornithine biosynthesis I